CLasYCPsy_M14 (cristalzucsd/Liberibacter): Glycolate metabolism
Organism: an organism or community that the file does not name
3 reactions and 3 genes.

1. Glycolate oxidase (GLYCTO1), EC 1.1.3.15
   O2 + Glycolate -> Hydrogen peroxide + Glyoxylate  (unknownCompartment1)
   Genes: VBICanLib130745_0484

2. Glyoxalate carboligase (GLXCL), EC 4.1.1.47
   H+ + 2 Glyoxylate -> CO2 + 2-Hydroxy-3-oxopropanoate  (unknownCompartment1)
   Genes: VBICanLib130745_0192

3. Tartronate semialdehyde reductase (TRSARr), EC 1.1.1, 1.1.1.60
   H+ + Nicotinamide adenine dinucleotide - reduced + 2-Hydroxy-3-oxopropanoate <-> Nicotinamide adenine dinucleotide + (R)-Glycerate  (unknownCompartment1)
   Genes: VBICanLib130745_0528